Cardiolipin Biosynthesis CL(a-13:0/i-16:0/i-16:0/20:0) (PW601158)

Organism: Bos taurus
Category: Metabolic
Propagated by homology from PW455934

Description:
Cardiolipin (CL) is an important component of the inner mitochondrial membrane where it constitutes about 20% of the total lipid composition. It is essential for the optimal function of numerous enzymes that are involved in mitochondrial energy metabolism (Wikipedia). Cardiolipin biosynthesis occurs mainly in the mitochondria, but there also exists an alternative synthesis route for CDP-diacylglycerol that takes place in the endoplasmic reticulum. This second route may supplement this pathway. All membrane-localized enzymes are coloured dark green in the image. First, dihydroxyacetone phosphate (or glycerone phosphate) from glycolysis is used by the cytosolic enzyme glycerol-3-phosphate dehydrogenase [NAD(+)] to synthesize sn-glycerol 3-phosphate. Second, the mitochondrial outer membrane enzyme glycerol-3-phosphate acyltransferase esterifies an acyl-group to the sn-1 position of sn-glycerol 3-phosphate to form 1-acyl-sn-glycerol 3-phosphate (lysophosphatidic acid or LPA). Third, the enzyme 1-acyl-sn-glycerol-3-phosphate acyltransferase converts LPA into phosphatidic acid (PA or 1,2-diacyl-sn-glycerol 3-phosphate) by esterifying an acyl-group to the sn-2 position of the glycerol backbone. PA is then transferred to the inner mitochondrial membrane to continue cardiolipin synthesis. Fourth, magnesium-dependent phosphatidate cytidylyltransferase catalyzes the conversion of PA into CDP-diacylglycerol. Fifth, CDP-diacylglycerol--glycerol-3-phosphate 3-phosphatidyltransferase synthesizes phosphatidylglycerophosphate (PGP). Sixth, phosphatidylglycerophosphatase and protein-tyrosine phosphatase dephosphorylates PGP to form phosphatidylglycerol (PG). Last, cardiolipin synthase catalyzes the synthesis of cardiolipin by transferring a phosphatidyl group from a second CDP-diacylglycerol to PG. It requires a divalent metal cation cofactor.

Reactions among these elements:
1. Dihydroxyacetone phosphate + NADH => Glycerol 3-phosphate + NAD; catalyst: Glycerol-3-phosphate dehydrogenase [NAD(+)], cytoplasmic (GPD1)
2. Anteisotridecanoyl-CoA + Glycerol 3-phosphate => Coenzyme A + LysoPA(a-13:0/0:0); catalyst: Glycerol-3-phosphate acyltransferase
3. LysoPA(a-13:0/0:0) + Isohexadecanoyl-CoA => PA(a-13:0/i-16:0) + Coenzyme A; catalyst: 1-Acyl-sn-glycerol-3-phosphate acyltransferase epsilon
4. Cytidine triphosphate + PA(a-13:0/i-16:0) => Pyrophosphate + CDP-DG(a-13:0/i-16:0); catalyst: Phosphatidate cytidylyltransferase 2
5. CDP-DG(a-13:0/i-16:0) + Glycerol 3-phosphate => PGP(a-13:0/i-16:0) + Cytidine monophosphate; catalyst: CDP-diacylglycerol--glycerol-3-phosphate 3-phosphatidyltransferase, mitochondrial

Proteins:
Glycerol-3-phosphate dehydrogenase [NAD(+)], cytoplasmic (GPD1, Q5EA88); Glycerol-3-phosphate dehydrogenase [NAD(+)], cytoplasmic (GPD1, Q2HJE6); Phosphatidate cytidylyltransferase 2 (CDS2, A0JNC1); CDP-diacylglycerol--glycerol-3-phosphate 3-phosphatidyltransferase, mitochondrial (PGS1, Q2KJ28); Glycerol-3-phosphate acyltransferase; 1-Acyl-sn-glycerol-3-phosphate acyltransferase epsilon; Phosphatidylglycerophosphatase and protein-tyrosine phosphatase 1; Cardiolipin synthase

Genes in the diagram:
GPAM, AGPAT4, PTPMT1, CRLS1

Metabolites:
Anteisotridecanoyl-CoA; CDP-DG(a-13:0/i-16:0); Coenzyme A; Cytidine monophosphate; Cytidine triphosphate; Dihydroxyacetone phosphate; Glycerol 3-phosphate; Hydrogen Ion; Isohexadecanoyl-CoA; LysoPA(a-13:0/0:0); NAD; NADH; PA(a-13:0/i-16:0); PG(16:0/16:0); PGP(a-13:0/i-16:0); Phosphate; Pyrophosphate; Water